3-chlorotoluene degradation II in an organism or community that the file does not name
Subsystem of C_scindens_ATCC35704 (cumbof/muODE), a genome-scale metabolic model of an organism or community that the file does not name. It holds 8 reactions and 2 genes.

- H2O + NAD + p-Hydroxybenzaldehyde <=> 2 H+ + NADH + 4-Hydroxybenzoate in the cytosol. 4-hydroxybenzaldehyde:NAD+ oxidoreductase (EC 1.2.1.28), encoded by CP036170_1_2215.
- H2O + NAD + Benzaldehyde <=> 2 H+ + NADH + Benzoate in the cytosol. Benzaldehyde:NAD+ oxidoreductase (EC 1.2.1.29), encoded by CP036170_1_2215.
- NAD + 2-phenylethanol <=> H+ + NADH + alpha-Tolualdehyde in the cytosol. Phenylethylalcohol:NAD+ oxidoreductase (EC 1.1.1.1), encoded by CP036170_1_482.
- NAD + Tyrosol <=> H+ + NADH + 4-Hydroxyphenylacetaldehyde in the cytosol. 4-Hydroxyphenylethanol:NAD+ oxidoreductase (EC 1.1.1.1), encoded by CP036170_1_482.
- H2O + NADP + p-Tolualdehyde <=> 2 H+ + NADPH + Toluate in the cytosol. p-Methylbenzaldehyde:NADP+ oxidoreductase (EC 1.2.1.28), encoded by CP036170_1_2215.
- H2O + NADP + o-Tolualdehyde <=> 2 H+ + NADPH + o-Toluate in the cytosol. rxn03934 (EC 1.2.1.28), encoded by CP036170_1_2215.
- H2O + NADP + m-Tolualdehyde <=> 2 H+ + NADPH + m-toluate in the cytosol. rxn03935 (EC 1.2.1.28), encoded by CP036170_1_2215.
- H2O + NAD + 3-Hydroxybenzaldehyde <=> 2 H+ + NADH + 3-Hydroxybenzoate in the cytosol. 3-hydroxybenzaldehyde:NAD+ oxidoreductase (EC 1.2.1.28), encoded by CP036170_1_2215.

Genes: CP036170_1_2215, CP036170_1_482